One subsystem of K.pneumoniae_KPPR1 (kelwyres/Bactabolize), a genome-scale metabolic model of Klebsiella pneumoniae: 34 reactions and 16 genes.
The model file names no subsystems; reactions are grouped by the subsystem or pathway that their identifiers have in BiGG, VMH, KEGG or MetaCyc, so a group may be only a fragment of its pathway.

reaction | equation | compartment | EC | gene rule | PMID
1,3-propanediol transporter via diffusion (extracellular to periplasm) | 1,3-Propanediol [extracellular space] <=> 1,3-Propanediol [periplasm] | several | - | - | -
1,4-alpha-D-glucan transport via diffusion (extracellular to periplasm) irreversible | 1,4-alpha-D-glucan [extracellular space] => 1,4-alpha-D-glucan [periplasm] | several | 2.4.1.161 | lamB | -
Adenosine transport via diffusion (extracellular to periplasm) | Adenosine [extracellular space] <=> Adenosine [periplasm] | several | - | tsx | -
Adenosylcobalimin transport via ton system (extermal) | Adenosylcobalamin [extracellular space] + H+ [periplasm] => Adenosylcobalamin [periplasm] + H+ [cytosol] | several | - | btuB and exbB and tonB and exbD | -
Cobinamide transport via ton system (extermal) | Cobinamide [extracellular space] + H+ [periplasm] => Cobinamide [periplasm] + H+ [cytosol] | several | - | btuB and exbB and tonB and exbD | -
Cob(1)alamin transport via ton system (extermal) | Cob(I)alamin [extracellular space] + H+ [periplasm] => Cob(I)alamin [periplasm] + H+ [cytosol] | several | - | btuB and exbB and tonB and exbD | -
Copper transport out via proton antiport | Cu+ [cytosol] + H+ [extracellular space] => Cu+ [extracellular space] + H+ [cytosol] | several | - | VK055_2706 and VK055_2708 and VK055_2707 and VK055_2705 | -
Deoxyadenosine transport via diffusion (extracellular to periplasm) | Deoxyadenosine [extracellular space] <=> Deoxyadenosine [periplasm] | several | - | tsx | -
Deoxycytidine transport via diffusion (extracellular to periplasm) | Deoxycytidine [extracellular space] <=> Deoxycytidine [periplasm] | several | - | tsx | -
Fatty acid (dodecanoate) transport via facilitated irreversible diffusion (extracellular to periplasm) | Dodecanoate (n-C12:0) [extracellular space] => Dodecanoate (n-C12:0) [periplasm] | several | - | fadL | -
Deoxyuridine transport via diffusion (extracellular to periplasm) | Deoxyuridine [extracellular space] <=> Deoxyuridine [periplasm] | several | - | tsx | -
Ferric 2,3-dihydroxybenzoylserine transport via ton system (extracellular) | Ferric 2,3-dihydroxybenzoylserine [extracellular space] + H+ [periplasm] => Ferric 2,3-dihydroxybenzoylserine [periplasm] + H+ [cytosol] | several | - | (exbB and cirA and tonB and exbD) or (exbB and tonB and ybiL and exbD) | -
Fe(III)hydroxamine transport via ton system (extracellular) | Fe(III)hydroxamate [extracellular space] + H+ [periplasm] => Fe(III)hydroxamate [periplasm] + H+ [cytosol] | several | - | exbB and tonB and exbD and fhuA | -
Ferrichrome transport via ton system (extracellular) | Ferrichrome [extracellular space] + H+ [periplasm] => Ferrichrome [periplasm] + H+ [cytosol] | several | - | exbB and tonB and exbD and fhuA | -
Fe-enterobactin transport via ton system (extracellular) | Fe-enterobactin [extracellular space] + H+ [periplasm] => Fe-enterobactin [periplasm] + H+ [cytosol] | several | - | exbB and fepA and tonB and exbD | -
Ferroxamine transport via ton system (extracellular) | Generic ferrioxamine-Fe-III [extracellular space] + H+ [periplasm] => Generic ferrioxamine-Fe-III [periplasm] + H+ [cytosol] | several | - | exbB and tonB and exbD and fhuA | -
Glucose transport via diffusion (extracellular to periplasm) | D-Glucose [extracellular space] => D-Glucose [periplasm] | several | - | lamB | -
Guanine transport via diffusion (extracellular to periplasm) | Guanine [extracellular space] <=> Guanine [periplasm] | several | - | tsx | -
Hexadecanoate transport via facilitated irreversible diffusion (extracellular to periplasm) | Hexadecanoate (n-C16:0) [extracellular space] => Hexadecanoate (n-C16:0) [periplasm] | several | - | fadL | -
Hexadecenoate transport via facilitated irreversible diffusion (extracellular to periplasm) | Hexadecenoate (n-C16:1) [extracellular space] => Hexadecenoate (n-C16:1) [periplasm] | several | - | fadL | -
Inosine transport via diffusion (extracellular to periplasm) | Inosine [extracellular space] <=> Inosine [periplasm] | several | - | tsx | -
KDO(2)-lipid IV A transport via vector (periplasm to extracellular) | KDO(2)-lipid IV(A) [periplasm] => KDO(2)-lipid IV(A) [extracellular space] | several | - | - | -
Maltohexaose transport via diffusion (extracellular to periplasm) irreversible | Maltohexaose [extracellular space] => Maltohexaose [periplasm] | several | - | lamB | -
MaltopentaoseMaltotriose transport via diffusion (extracellular to periplasm) irreversible | Maltopentaose [extracellular space] => Maltopentaose [periplasm] | several | - | lamB | -
Maltotriose transport via diffusion (extracellular to periplasm) irreversible | Maltotriose [extracellular space] => Maltotriose C18H32O16 [periplasm] | several | - | lamB | -
MaltotetraoseMaltotriose transport via diffusion (extracellular to periplasm) irreversible | Maltotetraose [extracellular space] => Maltotetraose [periplasm] | several | - | lamB | -
MaltoseMaltotriose transport via diffusion (extracellular to periplasm) irreversible | Maltose [extracellular space] => Maltose C12H22O11 [periplasm] | several | - | lamB | -
Octadecanoate transport via facilitated irreversible diffusion (extracellular to periplasm) | Octadecanoate (n-C18:0) [extracellular space] => Octadecanoate (n-C18:0) [periplasm] | several | - | fadL | -
Octadecenoate (n-C18:1) transport via facilitated irreversible diffusion (extracellular to periplasm) | Octadecenoate (n-C18:1) [extracellular space] => Octadecenoate (n-C18:1) [periplasm] | several | - | fadL | -
Protoheme transport irreversible out via diffusion (periplasm to extracellular) | Protoheme C34H30FeN4O4 [periplasm] => Protoheme [extracellular space] | several | - | - | -
Tetradecanoate transport via facilitated irreversible diffusion (extracellular to periplasm) | Tetradecanoate (n-C14:0) [extracellular space] => Tetradecanoate (n-C14:0) [periplasm] | several | - | fadL | -
Tetradecenoate transport via facilitated irreversible diffusion (extracellular to periplasm) | Tetradecenoate (n-C14:1) [extracellular space] => Tetradecenoate (n-C14:1) [periplasm] | several | - | fadL | -
Uridine transport via diffusion (extracellular to periplasm) | Uridine [extracellular space] <=> Uridine [periplasm] | several | - | tsx | -
N-acetylneuraminate transport via diffusion (extracellular to periplasm) | N-Acetylneuraminate [extracellular space] <=> N-Acetylneuraminate [periplasm] | several | - | VK055_4885 | -

Genes: lamB, tsx, btuB, exbB, tonB, exbD, VK055_2706, VK055_2708, VK055_2707, VK055_2705, fadL, cirA, ybiL, fhuA, fepA, VK055_4885

Subsystem: Transport, Outer Membrane